One subsystem of Model Exported from COBRA Toolbox (emilpaulitz/PCM), a genome-scale metabolic model of an organism or community that the file does not name: 14 reactions and 8 genes.

1. Folylpolyglutamate synthase, second glutamate, EC 6.3.2.17
   Adenosine 5-triphosphate + Glutamate + 2 H+, proton + 5,6,7,8-Tetrahydrofolate -> Adenosine 5-diphosphate + Orthophosphate + THF-L-glutamate; Tetrahydropteroyldiglutamate;  (chloroplast)

2. Folylpolyglutamate synthase, second glutamate (reversible), EC 6.3.2.17
   Adenosine 5-diphosphate + Orthophosphate + THF-L-glutamate; Tetrahydropteroyldiglutamate; -> Adenosine 5-triphosphate + Glutamate + 2 H+, proton + 5,6,7,8-Tetrahydrofolate  (chloroplast)

3. Folylpolyglutamate synthase, third glutamate, EC 6.3.2.17
   Adenosine 5-triphosphate + Glutamate + THF-L-glutamate; Tetrahydropteroyldiglutamate; -> Adenosine 5-diphosphate + Orthophosphate + Tetrahydropteroyltri-L-glutamate  (chloroplast)

4. Folylpolyglutamate synthase, third glutamate (reversible), EC 6.3.2.17
   Adenosine 5-diphosphate + Orthophosphate + Tetrahydropteroyltri-L-glutamate -> Adenosine 5-triphosphate + Glutamate + THF-L-glutamate; Tetrahydropteroyldiglutamate;  (chloroplast)

5. chorismate:L-glutamine aminotransferase; 2.6.1.85
   Glutamine + H+, proton + Chorismate -> Glutamate + 4-Amino-4-deoxychorismate  (chloroplast)
   Genes: ATBla_1_2G28310

6. 4-amino-4-deoxychorismate pyruvate-lyase; 4.1.3.38
   4-Amino-4-deoxychorismate -> Pyruvate + H+, proton + 4-Aminobenzoate; p-ABA  (chloroplast)
   Genes: ATBla_1_2G29060 and ATBla_1_5G14530 and At1g24807 and At5g57890

7. p-ABA transporter, precursor for THF production
   4-Aminobenzoate; p-ABA [chloroplast] -> 4-Aminobenzoate; p-ABA [cytosol] + THF biosynthesis ex-/import constraint [chloroplast]

8. Tr_THF
   5,6,7,8-Tetrahydrofolate [cytosol] + THF biosynthesis ex-/import constraint [chloroplast] -> 5,6,7,8-Tetrahydrofolate [chloroplast]

9. Tr_THF (reversible)
   5,6,7,8-Tetrahydrofolate [chloroplast] -> 5,6,7,8-Tetrahydrofolate [cytosol] + THF biosynthesis ex-/import constraint [chloroplast]

10. 4-amino-4-deoxychorismate pyruvate-lyase; 4.1.3.38
   4-Amino-4-deoxychorismate -> Pyruvate + H+, proton + 4-Aminobenzoate; p-ABA  (chloroplast)
   Genes: ATBla_1_2G29060 and ATBla_1_5G14530 and At1g24909 and At5g57890

11. 4-amino-4-deoxychorismate pyruvate-lyase; 4.1.3.38
   4-Amino-4-deoxychorismate -> Pyruvate + H+, proton + 4-Aminobenzoate; p-ABA  (chloroplast)
   Genes: ATBla_1_2G29060 and ATBla_1_5G14530 and At1g25220 and At5g57890

12. 4-amino-4-deoxychorismate pyruvate-lyase; 4.1.3.38
   4-Amino-4-deoxychorismate -> Pyruvate + H+, proton + 4-Aminobenzoate; p-ABA  (chloroplast)
   Genes: ATBla_1_2G29060 and At1g24807 and At3g55870 and At5g57890

13. 4-amino-4-deoxychorismate pyruvate-lyase; 4.1.3.38
   4-Amino-4-deoxychorismate -> Pyruvate + H+, proton + 4-Aminobenzoate; p-ABA  (chloroplast)
   Genes: ATBla_1_2G29060 and At1g24909 and At3g55870 and At5g57890

14. 4-amino-4-deoxychorismate pyruvate-lyase; 4.1.3.38
   4-Amino-4-deoxychorismate -> Pyruvate + H+, proton + 4-Aminobenzoate; p-ABA  (chloroplast)
   Genes: ATBla_1_2G29060 and At1g25220 and At3g55870 and At5g57890

Subsystem: THF biosynthesis